Organism: Homo sapiens
Category: Metabolic

## Description
A triglyceride (TG, triacylglycerol, TAG, or triacylglyceride) is an ester derived from glycerol and three fatty acids. Triglycerides are the main constituents of body fat in humans and other animals, as well as vegetable fat. They are also present in the blood to enable the bidirectional transference of adipose fat and blood glucose from the liver, and are a major component of human skin oils. (Wikipedia) De novo biosynthesis of triglycerides is also known as the phosphatidic acid pathway, and it is mainly associated with the liver and adipose tissue. All membrane-localized enzymes are coloured dark green in the image. First, dihydroxyacetone phosphate (or glycerone phosphate) from glycolysis is used by the cytosolic enzyme glycerol-3-phosphate dehydrogenase [NAD(+)] to synthesize sn-glycerol 3-phosphate. Second, the mitochondrial outer membrane enzyme glycerol-3-phosphate acyltransferase esterifies an acyl-group to the sn-1 position of sn-glycerol 3-phosphate to form 1-acyl-sn-glycerol 3-phosphate (lysophosphatidic acid or LPA). The next three steps are localized to the endoplasmic reticulum membrane. The enzyme 1-acyl-sn-glycerol-3-phosphate acyltransferase converts LPA into phosphatidic acid (1,2-diacyl-sn-glycerol 3-phosphate) by esterifying an acyl-group to the sn-2 position of the glycerol backbone. Next, magnesium-dependent phosphatidate phosphatase catalyzes the conversion of phosphatidic acid into diacylglycerol. Last, the enzyme diacylglycerol O-acyltransferase synthesizes triacylglycerol from diacylglycerol and a fatty acyl-CoA.

## Proteins
Glycerol-3-phosphate acyltransferase 1, mitochondrial (GPAM, Q9HCL2); Glycerol-3-phosphate dehydrogenase [NAD(+)], cytoplasmic (GPD1, P21695); 1-acyl-sn-glycerol-3-phosphate acyltransferase alpha (AGPAT1, Q99943); Diacylglycerol O-acyltransferase 1 (DGAT1, O75907); Phosphatidate phosphatase LPIN1 (LPIN1, Q14693)

## Metabolites
Coenzyme A; DG(i-24:0/i-21:0/0:0); Dihydroxyacetone phosphate; Glycerol 3-phosphate; Hydrogen Ion; Isoheneicosanoyl-CoA; Isotetracosanoyl-CoA; LPA(i-24:0/0:0); NAD; NADH; PA(i-24:0/i-21:0); Palmityl-CoA; Phosphate; TG(i-24:0/i-21:0/16:0); Water

## Reactions and transport
1. NADH + Dihydroxyacetone phosphate + Hydrogen Ion => NAD + Glycerol 3-phosphate; enzyme: Glycerol-3-phosphate dehydrogenase [NAD(+)], cytoplasmic (GPD1)
2. Isotetracosanoyl-CoA + Glycerol 3-phosphate => Coenzyme A + LPA(i-24:0/0:0); enzyme: Glycerol-3-phosphate acyltransferase 1, mitochondrial (GPAM)
3. Isoheneicosanoyl-CoA + LPA(i-24:0/0:0) => Coenzyme A + PA(i-24:0/i-21:0); enzyme: 1-acyl-sn-glycerol-3-phosphate acyltransferase alpha (AGPAT1)
4. PA(i-24:0/i-21:0) + Water => DG(i-24:0/i-21:0/0:0) + Phosphate; enzyme: Phosphatidate phosphatase LPIN1 (LPIN1)
5. Palmityl-CoA + DG(i-24:0/i-21:0/0:0) => Coenzyme A + TG(i-24:0/i-21:0/16:0); enzyme: Diacylglycerol O-acyltransferase 1 (DGAT1)

## Linked pathways
Glycolysis via Dihydroxyacetone phosphate

## References
PMID 18238778, PMID 21873652, PMID 16214399, PMID 8944226, PMID 24549054, PMID 7772607, PMID 14702039, PMID 17974005

Pathway: De Novo Triacylglycerol Biosynthesis TG(i-24:0/i-21:0/16:0) (SMP0043239, PW044143)